Amino acids and related molecules in Anaerofustis stercorihominis DSM 17244
Subsystem of EMBL GEMs Anaerofustis stercorihominis DSM 17244, a genome-scale metabolic model of Anaerofustis stercorihominis DSM 17244. It holds 7 reactions and 6 genes.
The model file names no subsystems; reactions are grouped by the subsystem or pathway that their identifiers have in BiGG, VMH, KEGG or MetaCyc, so a group may be only a fragment of its pathway.

reaction | equation | compartment | EC | gene rule | PMID
APATi: Tetrahydrodipicolinate acetyltransferase | Acetyl-CoA + H2O + 2,3,4,5-Tetrahydrodipicolinate => CoA + N Acetyl L 2 amino 6 oxopimelate | cytosol | 2.3.1.-, 2.3.1.89 | WP_039944725.1 | -
APTA1i: Acetyl L L diaminopimelate aminotransferase | L-Glutamate + N Acetyl L 2 amino 6 oxopimelate => 2-Oxoglutarate + N6 Acetyl LL 2 6 diaminopimelate | cytosol | - | - | -
ADPDA: N6 acetyl LL 2 6 diaminoheptanedioate amidohydrolase | H2O + N6 Acetyl LL 2 6 diaminopimelate <=> LL-2,6-Diaminoheptanedioate + Acetate | cytosol | - | ANASTE_RS05100 | -
DHAD3: Dihydroxy acid dehydratase  2 3 dihydroxy 3 methylpentanoate | (R)-2,3-Dihydroxy-3-methylpentanoate => H2O + R 2 Oxo 3 methylpentanoate | cytosol | - | ilvD | -
ILEDHr: Isoleucine dehydrogenase | H2O + L-Isoleucine + NAD+ <=> H+ + NADH + Ammonium + R 2 Oxo 3 methylpentanoate | cytosol | 1.4.1.20, 1.4.1.9 | - | -
HSTPTr: Histidinol phosphate transaminase | L-Glutamate + 3-(Imidazol-4-yl)-2-oxopropyl phosphate => 2-Oxoglutarate + H+ + L-Histidinol phosphate | cytosol | 2.6.1.9 | hisH or hisC | -
PRAMPC_1: Phosphoribosyl AMP cyclohydrolase | H+ + H2O + 1-(5-Phosphoribosyl)-AMP => 1-(5-Phosphoribosyl)-5-[(5-phosphoribosylamino)methylideneamino]imidazole-4-carboxamide | cytosol | 3.5.4.19 | hisIE | -

Genes: ANASTE_RS05100, WP_039944725.1, ilvD, hisH, hisC, hisIE